Generated by homology with MetaCyc database (JunGeng/Microbiota-D3): 5-aminoimidazole ribonucleotide biosynthesis II
Organism: Ruminococcus sp. 5
3 reactions and 4 genes.

- 5-phospho-beta-D-ribosylamine + ATP + glycine => N1-(5-phospho-beta-D-ribosyl)glycinamide + ADP + H+ + phosphate in the system. phosphoribosylaminemdashglycine ligase;phosphoribosylglycinamidine synthetase;phosphoribosylglycinamide ligase (EC 6.3.4.13), encoded by WP_008705481.1 or WP_008705482.1. Rhea 17453; KEGG R04144.
- 2-(formamido)-N1-(5-phospho-beta-D-ribosyl)acetamidine + ATP => 5-amino-1-(5-phospho-beta-D-ribosyl)imidazole + ADP + H+ + phosphate in the system. phosphoribosylformylglycinamidine cyclo-ligase;phosphoribosylformylglycinamide cyclo-ligase;phosphoribosylaminoimidazole synthetase (EC 6.3.3.1), encoded by WP_008705482.1 or WP_008705483.1. Rhea 23033; KEGG R04208.
- 5-phospho-beta-D-ribosylamine + L-glutamate + diphosphate <=> L-glutamine + 5-phospho-alpha-D-ribose 1-diphosphate + H2O in the system. amidophosphoribosyltransferase;phosphoribosylpyrophosphate amidotransferase (EC 2.4.2.14), encoded by WP_008704923.1. Rhea 14908; KEGG R01072.